One subsystem of SRR9274786.asm1 (Gibbons-Lab/2021_microbiome_course_data), a genome-scale metabolic model of an organism or community that the file does not name: 7 reactions and 1 gene.
The model file names no subsystems; reactions are grouped by the subsystem or pathway that their identifiers have in BiGG, VMH, KEGG or MetaCyc, so a group may be only a fragment of its pathway.

1. Acetamide transport, extracellular
   Acetamide [extracellular space] -> Acetamide [cytosol]
   MetaNetX MNXR95496

2. AM2Et
   2-Aminoethylphosphonate [extracellular space] -> 2-Aminoethylphosphonate [cytosol]

3. Release of biotin across the basolatral membrane
   Biotin [cytosol] <-> Biotin [extracellular space]
   Rhea 28458, 28459; MetaNetX MNXR96333

4. DH23t
   2,3-Dihydroxybenzoate [cytosol] + H+ [cytosol] -> 2,3-dihydroxybenzoate [extracellular space]

5. HAMt
   Hydroxylamine [extracellular space] -> Hydroxylamine [cytosol]

6. IBTOLt
   Isobutanol [cytosol] -> Isobutanol [extracellular space]

7. Inorganic phosphate exchange, diffusion
   Phosphate [cytosol] -> Phosphate [extracellular space]
   Genes: k141_301_18
   Rhea 32823, 32824; MetaNetX MNXR102871

Subsystem: Transport of unknown mechanism